One subsystem of ecModel_batch (SysBioChalmers/EnzymeConstrained_humanModels), a genome-scale metabolic model of Homo sapiens: 83 reactions and 21 genes (part 2 of 2).

43. (arm)
   apoE + 158 ATP + 158 H2O -> pmet_HMR_5282  (lysosome)
   Genes: CTSA or CTSG or LGMN or CTSZ or CTSH or CTSC or CTSD or NAPSA or CTSL or CTSV or CTSK or CTSS or CTSB or TPP1 or CTSW or CTSF or CTSE or CTSO

44. (No1)
   1.5632e-07 prot_P10619 [extracellular] + pmet_HMR_5282 [lysosome] -> 158 ADP [lysosome] + 39 alanine [lysosome] + 34 arginine [lysosome] + asparagine [lysosome] + 11 aspartate [lysosome] + 2 cysteine [lysosome] + 40 glutamate [lysosome] + 32 glutamine [lysosome] + 18 glycine [lysosome] + 2 histidine [lysosome] + 2 isoleucine [lysosome] + 41 leucine [lysosome] + 13 lysine [lysosome] + 8 methionine [lysosome] + 4 phenylalanine [lysosome] + 158 Pi [lysosome] + 8 proline [lysosome] + 14 serine [lysosome] + 12 threonine [lysosome] + 8 tryptophan [lysosome] + 4 tyrosine [lysosome] + 24 valine [lysosome]
   Genes: CTSA

45. (No2)
   2.7778e-06 prot_P08311 [extracellular] + pmet_HMR_5282 [lysosome] -> 158 ADP [lysosome] + 39 alanine [lysosome] + 34 arginine [lysosome] + asparagine [lysosome] + 11 aspartate [lysosome] + 2 cysteine [lysosome] + 40 glutamate [lysosome] + 32 glutamine [lysosome] + 18 glycine [lysosome] + 2 histidine [lysosome] + 2 isoleucine [lysosome] + 41 leucine [lysosome] + 13 lysine [lysosome] + 8 methionine [lysosome] + 4 phenylalanine [lysosome] + 158 Pi [lysosome] + 8 proline [lysosome] + 14 serine [lysosome] + 12 threonine [lysosome] + 8 tryptophan [lysosome] + 4 tyrosine [lysosome] + 24 valine [lysosome]
   Genes: CTSG

46. (No3)
   6.0386e-06 prot_Q99538 [extracellular] + pmet_HMR_5282 [lysosome] -> 158 ADP [lysosome] + 39 alanine [lysosome] + 34 arginine [lysosome] + asparagine [lysosome] + 11 aspartate [lysosome] + 2 cysteine [lysosome] + 40 glutamate [lysosome] + 32 glutamine [lysosome] + 18 glycine [lysosome] + 2 histidine [lysosome] + 2 isoleucine [lysosome] + 41 leucine [lysosome] + 13 lysine [lysosome] + 8 methionine [lysosome] + 4 phenylalanine [lysosome] + 158 Pi [lysosome] + 8 proline [lysosome] + 14 serine [lysosome] + 12 threonine [lysosome] + 8 tryptophan [lysosome] + 4 tyrosine [lysosome] + 24 valine [lysosome]
   Genes: LGMN

47. (No4)
   4.5687e-05 prot_Q9UBR2 [extracellular] + pmet_HMR_5282 [lysosome] -> 158 ADP [lysosome] + 39 alanine [lysosome] + 34 arginine [lysosome] + asparagine [lysosome] + 11 aspartate [lysosome] + 2 cysteine [lysosome] + 40 glutamate [lysosome] + 32 glutamine [lysosome] + 18 glycine [lysosome] + 2 histidine [lysosome] + 2 isoleucine [lysosome] + 41 leucine [lysosome] + 13 lysine [lysosome] + 8 methionine [lysosome] + 4 phenylalanine [lysosome] + 158 Pi [lysosome] + 8 proline [lysosome] + 14 serine [lysosome] + 12 threonine [lysosome] + 8 tryptophan [lysosome] + 4 tyrosine [lysosome] + 24 valine [lysosome]
   Genes: CTSZ

48. (No5)
   0.00010979 prot_P09668 [extracellular] + pmet_HMR_5282 [lysosome] -> 158 ADP [lysosome] + 39 alanine [lysosome] + 34 arginine [lysosome] + asparagine [lysosome] + 11 aspartate [lysosome] + 2 cysteine [lysosome] + 40 glutamate [lysosome] + 32 glutamine [lysosome] + 18 glycine [lysosome] + 2 histidine [lysosome] + 2 isoleucine [lysosome] + 41 leucine [lysosome] + 13 lysine [lysosome] + 8 methionine [lysosome] + 4 phenylalanine [lysosome] + 158 Pi [lysosome] + 8 proline [lysosome] + 14 serine [lysosome] + 12 threonine [lysosome] + 8 tryptophan [lysosome] + 4 tyrosine [lysosome] + 24 valine [lysosome]
   Genes: CTSH

49. (No6)
   9.4805e-07 prot_P53634 [extracellular] + pmet_HMR_5282 [lysosome] -> 158 ADP [lysosome] + 39 alanine [lysosome] + 34 arginine [lysosome] + asparagine [lysosome] + 11 aspartate [lysosome] + 2 cysteine [lysosome] + 40 glutamate [lysosome] + 32 glutamine [lysosome] + 18 glycine [lysosome] + 2 histidine [lysosome] + 2 isoleucine [lysosome] + 41 leucine [lysosome] + 13 lysine [lysosome] + 8 methionine [lysosome] + 4 phenylalanine [lysosome] + 158 Pi [lysosome] + 8 proline [lysosome] + 14 serine [lysosome] + 12 threonine [lysosome] + 8 tryptophan [lysosome] + 4 tyrosine [lysosome] + 24 valine [lysosome]
   Genes: CTSC

50. (No7)
   8.8464e-06 prot_P07339 [extracellular] + pmet_HMR_5282 [lysosome] -> 158 ADP [lysosome] + 39 alanine [lysosome] + 34 arginine [lysosome] + asparagine [lysosome] + 11 aspartate [lysosome] + 2 cysteine [lysosome] + 40 glutamate [lysosome] + 32 glutamine [lysosome] + 18 glycine [lysosome] + 2 histidine [lysosome] + 2 isoleucine [lysosome] + 41 leucine [lysosome] + 13 lysine [lysosome] + 8 methionine [lysosome] + 4 phenylalanine [lysosome] + 158 Pi [lysosome] + 8 proline [lysosome] + 14 serine [lysosome] + 12 threonine [lysosome] + 8 tryptophan [lysosome] + 4 tyrosine [lysosome] + 24 valine [lysosome]
   Genes: CTSD

51. (No8)
   7.716e-07 prot_O96009 [extracellular] + pmet_HMR_5282 [lysosome] -> 158 ADP [lysosome] + 39 alanine [lysosome] + 34 arginine [lysosome] + asparagine [lysosome] + 11 aspartate [lysosome] + 2 cysteine [lysosome] + 40 glutamate [lysosome] + 32 glutamine [lysosome] + 18 glycine [lysosome] + 2 histidine [lysosome] + 2 isoleucine [lysosome] + 41 leucine [lysosome] + 13 lysine [lysosome] + 8 methionine [lysosome] + 4 phenylalanine [lysosome] + 158 Pi [lysosome] + 8 proline [lysosome] + 14 serine [lysosome] + 12 threonine [lysosome] + 8 tryptophan [lysosome] + 4 tyrosine [lysosome] + 24 valine [lysosome]
   Genes: NAPSA

52. (No9)
   5.5556e-06 prot_P07711 [extracellular] + pmet_HMR_5282 [lysosome] -> 158 ADP [lysosome] + 39 alanine [lysosome] + 34 arginine [lysosome] + asparagine [lysosome] + 11 aspartate [lysosome] + 2 cysteine [lysosome] + 40 glutamate [lysosome] + 32 glutamine [lysosome] + 18 glycine [lysosome] + 2 histidine [lysosome] + 2 isoleucine [lysosome] + 41 leucine [lysosome] + 13 lysine [lysosome] + 8 methionine [lysosome] + 4 phenylalanine [lysosome] + 158 Pi [lysosome] + 8 proline [lysosome] + 14 serine [lysosome] + 12 threonine [lysosome] + 8 tryptophan [lysosome] + 4 tyrosine [lysosome] + 24 valine [lysosome]
   Genes: CTSL

53. (No10)
   1.7806e-06 prot_O60911 [extracellular] + pmet_HMR_5282 [lysosome] -> 158 ADP [lysosome] + 39 alanine [lysosome] + 34 arginine [lysosome] + asparagine [lysosome] + 11 aspartate [lysosome] + 2 cysteine [lysosome] + 40 glutamate [lysosome] + 32 glutamine [lysosome] + 18 glycine [lysosome] + 2 histidine [lysosome] + 2 isoleucine [lysosome] + 41 leucine [lysosome] + 13 lysine [lysosome] + 8 methionine [lysosome] + 4 phenylalanine [lysosome] + 158 Pi [lysosome] + 8 proline [lysosome] + 14 serine [lysosome] + 12 threonine [lysosome] + 8 tryptophan [lysosome] + 4 tyrosine [lysosome] + 24 valine [lysosome]
   Genes: CTSV

54. (No11)
   3.0525e-06 prot_P43235 [extracellular] + pmet_HMR_5282 [lysosome] -> 158 ADP [lysosome] + 39 alanine [lysosome] + 34 arginine [lysosome] + asparagine [lysosome] + 11 aspartate [lysosome] + 2 cysteine [lysosome] + 40 glutamate [lysosome] + 32 glutamine [lysosome] + 18 glycine [lysosome] + 2 histidine [lysosome] + 2 isoleucine [lysosome] + 41 leucine [lysosome] + 13 lysine [lysosome] + 8 methionine [lysosome] + 4 phenylalanine [lysosome] + 158 Pi [lysosome] + 8 proline [lysosome] + 14 serine [lysosome] + 12 threonine [lysosome] + 8 tryptophan [lysosome] + 4 tyrosine [lysosome] + 24 valine [lysosome]
   Genes: CTSK

55. (No12)
   6.3131e-06 prot_P25774 [extracellular] + pmet_HMR_5282 [lysosome] -> 158 ADP [lysosome] + 39 alanine [lysosome] + 34 arginine [lysosome] + asparagine [lysosome] + 11 aspartate [lysosome] + 2 cysteine [lysosome] + 40 glutamate [lysosome] + 32 glutamine [lysosome] + 18 glycine [lysosome] + 2 histidine [lysosome] + 2 isoleucine [lysosome] + 41 leucine [lysosome] + 13 lysine [lysosome] + 8 methionine [lysosome] + 4 phenylalanine [lysosome] + 158 Pi [lysosome] + 8 proline [lysosome] + 14 serine [lysosome] + 12 threonine [lysosome] + 8 tryptophan [lysosome] + 4 tyrosine [lysosome] + 24 valine [lysosome]
   Genes: CTSS

56. (No13)
   7.6313e-07 prot_P07858 [extracellular] + pmet_HMR_5282 [lysosome] -> 158 ADP [lysosome] + 39 alanine [lysosome] + 34 arginine [lysosome] + asparagine [lysosome] + 11 aspartate [lysosome] + 2 cysteine [lysosome] + 40 glutamate [lysosome] + 32 glutamine [lysosome] + 18 glycine [lysosome] + 2 histidine [lysosome] + 2 isoleucine [lysosome] + 41 leucine [lysosome] + 13 lysine [lysosome] + 8 methionine [lysosome] + 4 phenylalanine [lysosome] + 158 Pi [lysosome] + 8 proline [lysosome] + 14 serine [lysosome] + 12 threonine [lysosome] + 8 tryptophan [lysosome] + 4 tyrosine [lysosome] + 24 valine [lysosome]
   Genes: CTSB

57. (No14)
   6.6677e-06 prot_O14773 [extracellular] + pmet_HMR_5282 [lysosome] -> 158 ADP [lysosome] + 39 alanine [lysosome] + 34 arginine [lysosome] + asparagine [lysosome] + 11 aspartate [lysosome] + 2 cysteine [lysosome] + 40 glutamate [lysosome] + 32 glutamine [lysosome] + 18 glycine [lysosome] + 2 histidine [lysosome] + 2 isoleucine [lysosome] + 41 leucine [lysosome] + 13 lysine [lysosome] + 8 methionine [lysosome] + 4 phenylalanine [lysosome] + 158 Pi [lysosome] + 8 proline [lysosome] + 14 serine [lysosome] + 12 threonine [lysosome] + 8 tryptophan [lysosome] + 4 tyrosine [lysosome] + 24 valine [lysosome]
   Genes: TPP1

58. (No15)
   7.6313e-07 prot_P56202 [extracellular] + pmet_HMR_5282 [lysosome] -> 158 ADP [lysosome] + 39 alanine [lysosome] + 34 arginine [lysosome] + asparagine [lysosome] + 11 aspartate [lysosome] + 2 cysteine [lysosome] + 40 glutamate [lysosome] + 32 glutamine [lysosome] + 18 glycine [lysosome] + 2 histidine [lysosome] + 2 isoleucine [lysosome] + 41 leucine [lysosome] + 13 lysine [lysosome] + 8 methionine [lysosome] + 4 phenylalanine [lysosome] + 158 Pi [lysosome] + 8 proline [lysosome] + 14 serine [lysosome] + 12 threonine [lysosome] + 8 tryptophan [lysosome] + 4 tyrosine [lysosome] + 24 valine [lysosome]
   Genes: CTSW

59. (No16)
   9.5785e-05 prot_Q9UBX1 [extracellular] + pmet_HMR_5282 [lysosome] -> 158 ADP [lysosome] + 39 alanine [lysosome] + 34 arginine [lysosome] + asparagine [lysosome] + 11 aspartate [lysosome] + 2 cysteine [lysosome] + 40 glutamate [lysosome] + 32 glutamine [lysosome] + 18 glycine [lysosome] + 2 histidine [lysosome] + 2 isoleucine [lysosome] + 41 leucine [lysosome] + 13 lysine [lysosome] + 8 methionine [lysosome] + 4 phenylalanine [lysosome] + 158 Pi [lysosome] + 8 proline [lysosome] + 14 serine [lysosome] + 12 threonine [lysosome] + 8 tryptophan [lysosome] + 4 tyrosine [lysosome] + 24 valine [lysosome]
   Genes: CTSF

60. (No17)
   7.716e-07 prot_P14091 [extracellular] + pmet_HMR_5282 [lysosome] -> 158 ADP [lysosome] + 39 alanine [lysosome] + 34 arginine [lysosome] + asparagine [lysosome] + 11 aspartate [lysosome] + 2 cysteine [lysosome] + 40 glutamate [lysosome] + 32 glutamine [lysosome] + 18 glycine [lysosome] + 2 histidine [lysosome] + 2 isoleucine [lysosome] + 41 leucine [lysosome] + 13 lysine [lysosome] + 8 methionine [lysosome] + 4 phenylalanine [lysosome] + 158 Pi [lysosome] + 8 proline [lysosome] + 14 serine [lysosome] + 12 threonine [lysosome] + 8 tryptophan [lysosome] + 4 tyrosine [lysosome] + 24 valine [lysosome]
   Genes: CTSE

61. (No18)
   7.6313e-07 prot_P43234 [extracellular] + pmet_HMR_5282 [lysosome] -> 158 ADP [lysosome] + 39 alanine [lysosome] + 34 arginine [lysosome] + asparagine [lysosome] + 11 aspartate [lysosome] + 2 cysteine [lysosome] + 40 glutamate [lysosome] + 32 glutamine [lysosome] + 18 glycine [lysosome] + 2 histidine [lysosome] + 2 isoleucine [lysosome] + 41 leucine [lysosome] + 13 lysine [lysosome] + 8 methionine [lysosome] + 4 phenylalanine [lysosome] + 158 Pi [lysosome] + 8 proline [lysosome] + 14 serine [lysosome] + 12 threonine [lysosome] + 8 tryptophan [lysosome] + 4 tyrosine [lysosome] + 24 valine [lysosome]
   Genes: CTSO

62. (arm)
   apoA1 + 133 ATP + 133 H2O -> pmet_HMR_5284  (lysosome)
   Genes: CTSA or CTSG or LGMN or CTSZ or CTSH or CTSC or CTSD or NAPSA or CTSL or CTSV or CTSK or CTSS or CTSB or TPP1 or CTSW or CTSF or CTSE or CTSO

63. (No1)
   1.5632e-07 prot_P10619 [extracellular] + pmet_HMR_5284 [lysosome] -> 133 ADP [lysosome] + 23 alanine [lysosome] + 17 arginine [lysosome] + 5 asparagine [lysosome] + 16 aspartate [lysosome] + 30 glutamate [lysosome] + 19 glutamine [lysosome] + 11 glycine [lysosome] + 6 histidine [lysosome] + 41 leucine [lysosome] + 22 lysine [lysosome] + 4 methionine [lysosome] + 8 phenylalanine [lysosome] + 133 Pi [lysosome] + 10 proline [lysosome] + 16 serine [lysosome] + 12 threonine [lysosome] + 5 tryptophan [lysosome] + 7 tyrosine [lysosome] + 15 valine [lysosome]
   Genes: CTSA

64. (No2)
   2.7778e-06 prot_P08311 [extracellular] + pmet_HMR_5284 [lysosome] -> 133 ADP [lysosome] + 23 alanine [lysosome] + 17 arginine [lysosome] + 5 asparagine [lysosome] + 16 aspartate [lysosome] + 30 glutamate [lysosome] + 19 glutamine [lysosome] + 11 glycine [lysosome] + 6 histidine [lysosome] + 41 leucine [lysosome] + 22 lysine [lysosome] + 4 methionine [lysosome] + 8 phenylalanine [lysosome] + 133 Pi [lysosome] + 10 proline [lysosome] + 16 serine [lysosome] + 12 threonine [lysosome] + 5 tryptophan [lysosome] + 7 tyrosine [lysosome] + 15 valine [lysosome]
   Genes: CTSG

65. (No3)
   6.0386e-06 prot_Q99538 [extracellular] + pmet_HMR_5284 [lysosome] -> 133 ADP [lysosome] + 23 alanine [lysosome] + 17 arginine [lysosome] + 5 asparagine [lysosome] + 16 aspartate [lysosome] + 30 glutamate [lysosome] + 19 glutamine [lysosome] + 11 glycine [lysosome] + 6 histidine [lysosome] + 41 leucine [lysosome] + 22 lysine [lysosome] + 4 methionine [lysosome] + 8 phenylalanine [lysosome] + 133 Pi [lysosome] + 10 proline [lysosome] + 16 serine [lysosome] + 12 threonine [lysosome] + 5 tryptophan [lysosome] + 7 tyrosine [lysosome] + 15 valine [lysosome]
   Genes: LGMN

66. (No4)
   4.5687e-05 prot_Q9UBR2 [extracellular] + pmet_HMR_5284 [lysosome] -> 133 ADP [lysosome] + 23 alanine [lysosome] + 17 arginine [lysosome] + 5 asparagine [lysosome] + 16 aspartate [lysosome] + 30 glutamate [lysosome] + 19 glutamine [lysosome] + 11 glycine [lysosome] + 6 histidine [lysosome] + 41 leucine [lysosome] + 22 lysine [lysosome] + 4 methionine [lysosome] + 8 phenylalanine [lysosome] + 133 Pi [lysosome] + 10 proline [lysosome] + 16 serine [lysosome] + 12 threonine [lysosome] + 5 tryptophan [lysosome] + 7 tyrosine [lysosome] + 15 valine [lysosome]
   Genes: CTSZ

67. (No5)
   0.00010979 prot_P09668 [extracellular] + pmet_HMR_5284 [lysosome] -> 133 ADP [lysosome] + 23 alanine [lysosome] + 17 arginine [lysosome] + 5 asparagine [lysosome] + 16 aspartate [lysosome] + 30 glutamate [lysosome] + 19 glutamine [lysosome] + 11 glycine [lysosome] + 6 histidine [lysosome] + 41 leucine [lysosome] + 22 lysine [lysosome] + 4 methionine [lysosome] + 8 phenylalanine [lysosome] + 133 Pi [lysosome] + 10 proline [lysosome] + 16 serine [lysosome] + 12 threonine [lysosome] + 5 tryptophan [lysosome] + 7 tyrosine [lysosome] + 15 valine [lysosome]
   Genes: CTSH

68. (No6)
   9.4805e-07 prot_P53634 [extracellular] + pmet_HMR_5284 [lysosome] -> 133 ADP [lysosome] + 23 alanine [lysosome] + 17 arginine [lysosome] + 5 asparagine [lysosome] + 16 aspartate [lysosome] + 30 glutamate [lysosome] + 19 glutamine [lysosome] + 11 glycine [lysosome] + 6 histidine [lysosome] + 41 leucine [lysosome] + 22 lysine [lysosome] + 4 methionine [lysosome] + 8 phenylalanine [lysosome] + 133 Pi [lysosome] + 10 proline [lysosome] + 16 serine [lysosome] + 12 threonine [lysosome] + 5 tryptophan [lysosome] + 7 tyrosine [lysosome] + 15 valine [lysosome]
   Genes: CTSC

69. (No7)
   8.8464e-06 prot_P07339 [extracellular] + pmet_HMR_5284 [lysosome] -> 133 ADP [lysosome] + 23 alanine [lysosome] + 17 arginine [lysosome] + 5 asparagine [lysosome] + 16 aspartate [lysosome] + 30 glutamate [lysosome] + 19 glutamine [lysosome] + 11 glycine [lysosome] + 6 histidine [lysosome] + 41 leucine [lysosome] + 22 lysine [lysosome] + 4 methionine [lysosome] + 8 phenylalanine [lysosome] + 133 Pi [lysosome] + 10 proline [lysosome] + 16 serine [lysosome] + 12 threonine [lysosome] + 5 tryptophan [lysosome] + 7 tyrosine [lysosome] + 15 valine [lysosome]
   Genes: CTSD

70. (No8)
   7.716e-07 prot_O96009 [extracellular] + pmet_HMR_5284 [lysosome] -> 133 ADP [lysosome] + 23 alanine [lysosome] + 17 arginine [lysosome] + 5 asparagine [lysosome] + 16 aspartate [lysosome] + 30 glutamate [lysosome] + 19 glutamine [lysosome] + 11 glycine [lysosome] + 6 histidine [lysosome] + 41 leucine [lysosome] + 22 lysine [lysosome] + 4 methionine [lysosome] + 8 phenylalanine [lysosome] + 133 Pi [lysosome] + 10 proline [lysosome] + 16 serine [lysosome] + 12 threonine [lysosome] + 5 tryptophan [lysosome] + 7 tyrosine [lysosome] + 15 valine [lysosome]
   Genes: NAPSA

71. (No9)
   5.5556e-06 prot_P07711 [extracellular] + pmet_HMR_5284 [lysosome] -> 133 ADP [lysosome] + 23 alanine [lysosome] + 17 arginine [lysosome] + 5 asparagine [lysosome] + 16 aspartate [lysosome] + 30 glutamate [lysosome] + 19 glutamine [lysosome] + 11 glycine [lysosome] + 6 histidine [lysosome] + 41 leucine [lysosome] + 22 lysine [lysosome] + 4 methionine [lysosome] + 8 phenylalanine [lysosome] + 133 Pi [lysosome] + 10 proline [lysosome] + 16 serine [lysosome] + 12 threonine [lysosome] + 5 tryptophan [lysosome] + 7 tyrosine [lysosome] + 15 valine [lysosome]
   Genes: CTSL

72. (No10)
   1.7806e-06 prot_O60911 [extracellular] + pmet_HMR_5284 [lysosome] -> 133 ADP [lysosome] + 23 alanine [lysosome] + 17 arginine [lysosome] + 5 asparagine [lysosome] + 16 aspartate [lysosome] + 30 glutamate [lysosome] + 19 glutamine [lysosome] + 11 glycine [lysosome] + 6 histidine [lysosome] + 41 leucine [lysosome] + 22 lysine [lysosome] + 4 methionine [lysosome] + 8 phenylalanine [lysosome] + 133 Pi [lysosome] + 10 proline [lysosome] + 16 serine [lysosome] + 12 threonine [lysosome] + 5 tryptophan [lysosome] + 7 tyrosine [lysosome] + 15 valine [lysosome]
   Genes: CTSV

73. (No11)
   3.0525e-06 prot_P43235 [extracellular] + pmet_HMR_5284 [lysosome] -> 133 ADP [lysosome] + 23 alanine [lysosome] + 17 arginine [lysosome] + 5 asparagine [lysosome] + 16 aspartate [lysosome] + 30 glutamate [lysosome] + 19 glutamine [lysosome] + 11 glycine [lysosome] + 6 histidine [lysosome] + 41 leucine [lysosome] + 22 lysine [lysosome] + 4 methionine [lysosome] + 8 phenylalanine [lysosome] + 133 Pi [lysosome] + 10 proline [lysosome] + 16 serine [lysosome] + 12 threonine [lysosome] + 5 tryptophan [lysosome] + 7 tyrosine [lysosome] + 15 valine [lysosome]
   Genes: CTSK

74. (No12)
   6.3131e-06 prot_P25774 [extracellular] + pmet_HMR_5284 [lysosome] -> 133 ADP [lysosome] + 23 alanine [lysosome] + 17 arginine [lysosome] + 5 asparagine [lysosome] + 16 aspartate [lysosome] + 30 glutamate [lysosome] + 19 glutamine [lysosome] + 11 glycine [lysosome] + 6 histidine [lysosome] + 41 leucine [lysosome] + 22 lysine [lysosome] + 4 methionine [lysosome] + 8 phenylalanine [lysosome] + 133 Pi [lysosome] + 10 proline [lysosome] + 16 serine [lysosome] + 12 threonine [lysosome] + 5 tryptophan [lysosome] + 7 tyrosine [lysosome] + 15 valine [lysosome]
   Genes: CTSS

75. (No13)
   7.6313e-07 prot_P07858 [extracellular] + pmet_HMR_5284 [lysosome] -> 133 ADP [lysosome] + 23 alanine [lysosome] + 17 arginine [lysosome] + 5 asparagine [lysosome] + 16 aspartate [lysosome] + 30 glutamate [lysosome] + 19 glutamine [lysosome] + 11 glycine [lysosome] + 6 histidine [lysosome] + 41 leucine [lysosome] + 22 lysine [lysosome] + 4 methionine [lysosome] + 8 phenylalanine [lysosome] + 133 Pi [lysosome] + 10 proline [lysosome] + 16 serine [lysosome] + 12 threonine [lysosome] + 5 tryptophan [lysosome] + 7 tyrosine [lysosome] + 15 valine [lysosome]
   Genes: CTSB

76. (No14)
   6.6677e-06 prot_O14773 [extracellular] + pmet_HMR_5284 [lysosome] -> 133 ADP [lysosome] + 23 alanine [lysosome] + 17 arginine [lysosome] + 5 asparagine [lysosome] + 16 aspartate [lysosome] + 30 glutamate [lysosome] + 19 glutamine [lysosome] + 11 glycine [lysosome] + 6 histidine [lysosome] + 41 leucine [lysosome] + 22 lysine [lysosome] + 4 methionine [lysosome] + 8 phenylalanine [lysosome] + 133 Pi [lysosome] + 10 proline [lysosome] + 16 serine [lysosome] + 12 threonine [lysosome] + 5 tryptophan [lysosome] + 7 tyrosine [lysosome] + 15 valine [lysosome]
   Genes: TPP1

77. (No15)
   7.6313e-07 prot_P56202 [extracellular] + pmet_HMR_5284 [lysosome] -> 133 ADP [lysosome] + 23 alanine [lysosome] + 17 arginine [lysosome] + 5 asparagine [lysosome] + 16 aspartate [lysosome] + 30 glutamate [lysosome] + 19 glutamine [lysosome] + 11 glycine [lysosome] + 6 histidine [lysosome] + 41 leucine [lysosome] + 22 lysine [lysosome] + 4 methionine [lysosome] + 8 phenylalanine [lysosome] + 133 Pi [lysosome] + 10 proline [lysosome] + 16 serine [lysosome] + 12 threonine [lysosome] + 5 tryptophan [lysosome] + 7 tyrosine [lysosome] + 15 valine [lysosome]
   Genes: CTSW

78. (No16)
   9.5785e-05 prot_Q9UBX1 [extracellular] + pmet_HMR_5284 [lysosome] -> 133 ADP [lysosome] + 23 alanine [lysosome] + 17 arginine [lysosome] + 5 asparagine [lysosome] + 16 aspartate [lysosome] + 30 glutamate [lysosome] + 19 glutamine [lysosome] + 11 glycine [lysosome] + 6 histidine [lysosome] + 41 leucine [lysosome] + 22 lysine [lysosome] + 4 methionine [lysosome] + 8 phenylalanine [lysosome] + 133 Pi [lysosome] + 10 proline [lysosome] + 16 serine [lysosome] + 12 threonine [lysosome] + 5 tryptophan [lysosome] + 7 tyrosine [lysosome] + 15 valine [lysosome]
   Genes: CTSF

79. (No17)
   7.716e-07 prot_P14091 [extracellular] + pmet_HMR_5284 [lysosome] -> 133 ADP [lysosome] + 23 alanine [lysosome] + 17 arginine [lysosome] + 5 asparagine [lysosome] + 16 aspartate [lysosome] + 30 glutamate [lysosome] + 19 glutamine [lysosome] + 11 glycine [lysosome] + 6 histidine [lysosome] + 41 leucine [lysosome] + 22 lysine [lysosome] + 4 methionine [lysosome] + 8 phenylalanine [lysosome] + 133 Pi [lysosome] + 10 proline [lysosome] + 16 serine [lysosome] + 12 threonine [lysosome] + 5 tryptophan [lysosome] + 7 tyrosine [lysosome] + 15 valine [lysosome]
   Genes: CTSE

80. (No18)
   7.6313e-07 prot_P43234 [extracellular] + pmet_HMR_5284 [lysosome] -> 133 ADP [lysosome] + 23 alanine [lysosome] + 17 arginine [lysosome] + 5 asparagine [lysosome] + 16 aspartate [lysosome] + 30 glutamate [lysosome] + 19 glutamine [lysosome] + 11 glycine [lysosome] + 6 histidine [lysosome] + 41 leucine [lysosome] + 22 lysine [lysosome] + 4 methionine [lysosome] + 8 phenylalanine [lysosome] + 133 Pi [lysosome] + 10 proline [lysosome] + 16 serine [lysosome] + 12 threonine [lysosome] + 5 tryptophan [lysosome] + 7 tyrosine [lysosome] + 15 valine [lysosome]
   Genes: CTSO

81. (arm)
   175 ATP + glycogenin + 175 H2O -> pmet_HMR_5288  (cytosol)
   Genes: HACD1 or HACD2

82. (No1)
   pmet_HMR_5288 [cytosol] + 6.6138e-11 prot_B0YJ81 [extracellular] -> 175 ADP [cytosol] + 22 alanine [cytosol] + 12 arginine [cytosol] + 12 asparagine [cytosol] + 26 aspartate [cytosol] + 6 cysteine [cytosol] + 15 glutamate [cytosol] + 14 glutamine [cytosol] + 18 glycine [cytosol] + 9 histidine [cytosol] + 12 isoleucine [cytosol] + 39 leucine [cytosol] + 18 lysine [cytosol] + 8 methionine [cytosol] + 20 phenylalanine [cytosol] + 175 Pi [cytosol] + 15 proline [cytosol] + 31 serine [cytosol] + 25 threonine [cytosol] + 7 tryptophan [cytosol] + 13 tyrosine [cytosol] + 28 valine [cytosol]
   Genes: HACD1

83. (No2)
   pmet_HMR_5288 [cytosol] + 6.6138e-11 prot_Q6Y1H2 [extracellular] -> 175 ADP [cytosol] + 22 alanine [cytosol] + 12 arginine [cytosol] + 12 asparagine [cytosol] + 26 aspartate [cytosol] + 6 cysteine [cytosol] + 15 glutamate [cytosol] + 14 glutamine [cytosol] + 18 glycine [cytosol] + 9 histidine [cytosol] + 12 isoleucine [cytosol] + 39 leucine [cytosol] + 18 lysine [cytosol] + 8 methionine [cytosol] + 20 phenylalanine [cytosol] + 175 Pi [cytosol] + 15 proline [cytosol] + 31 serine [cytosol] + 25 threonine [cytosol] + 7 tryptophan [cytosol] + 13 tyrosine [cytosol] + 28 valine [cytosol]
   Genes: HACD2

Subsystem: Protein degradation